Urea cycle in Leptotrichia wadei DSM 19758
Subsystem of AGORA2 Leptotrichia wadei DSM 19758, a genome-scale metabolic model of Leptotrichia wadei DSM 19758, version 2.01. It holds 7 reactions and 5 genes.
Reactions are grouped by the subsystem they have in other AGORA2 strains.

reaction | equation | compartment | EC | gene rule | PMID
ACGS: N-acetylglutamate synthase | Acetyl-CoA + L-glutamate → N-acetyl-L-glutamate(2-) + CoA + H+ | cytoplasm | 2.3.1.1 | B055_RS0111185 | -
AGPR: N-acetyl-g-glutamyl-phosphate reductase | 2-acetamido-5-oxopentanoate + NADP+ + phosphate ⇌ N-acetyl-L-gamma-glutamyl phosphate(3-) + H+ + NADPH | cytoplasm | 1.2.1.38 | B055_RS0111190 | -
ARGN: Arginase | L-arginine + H2O → Ornithine + Urea | cytoplasm | 3.5.3.1 | B055_RS0108115 | -
OCBT: ornithine carbamoyltransferase | Carbamoyl phosphate + Ornithine ⇌ L-citrulline + H+ + phosphate | cytoplasm | 2.1.3.3 | B055_RS0111165 | -
ORNDC: Ornithine Decarboxylase | H+ + Ornithine → CO2 + Putrescine | cytoplasm | 4.1.1.17 | - | -
SPMS: Spermidine Synthase | S-Adenosylmethioninamine + Putrescine → 5-Methylthioadenosine + H+ + Spermidine | cytoplasm | 2.5.1.16 | B055_RS0102245 | -
G5SADs: L-Glutamate 5-Semialdehyde Dehydratase (Spontaneous) | L-Glutamate 5-semialdehyde → 1-Pyrroline-5-carboxylate + H2O + H+ | cytoplasm | - | - | -

Genes: B055_RS0111185, B055_RS0111190, B055_RS0108115, B055_RS0111165, B055_RS0102245